Valine, leucine and isoleucine biosynthesis in Cytophaga hutchinsonii (strain ATCC 33406 / NCIMB 9469)
Subsystem of Path2Models BMID000000140206, a genome-scale metabolic model of Cytophaga hutchinsonii (strain ATCC 33406 / NCIMB 9469). It holds 24 reactions and 18 genes.
The model assigns no subsystems; reactions are grouped by the KEGG pathway of their KEGG reaction, so a group may be only a fragment of its pathway. Arrows are two-way because the pipeline did not curate directions.

reaction | equation | compartment | EC | gene rule | PMID
MNXR15483_i: R03898 | H2O + citraconate(2-) <=> D-erythro-3-methylmalate(2-) | intracellular | 4.2.1.35 | CHU_3742 or CHU_3743 | -
MNXR14719_i: (2R,3S)-3-methylmalate:NAD+ oxidoreductase | NADH(2-) + CO(2) + 2-oxobutanoate <=> D-erythro-3-methylmalate(2-) + NAD(+) | intracellular | 1.1.1.85, 1.1.1.n5 | CHU_3744 | -
MNXR3132_i: 3-Isopropylmalate:NAD+ oxidoreductase | H(+) + NADH(2-) + (2S)-2-isopropyl-3-oxosuccinate(2-) <=> NAD(+) + (2R,3S)-3-isopropylmalate(2-) | intracellular | 1.1.1.85 | CHU_3744 or MetaCyc_GJ83_3737_MONOMER | -
MNXR3133_i: 3-Isopropylmalate hydro-lyase | (2R,3S)-3-isopropylmalate(2-) <=> 2-isopropylmaleate(2-) + H2O | intracellular | 4.2.1.33 | CHU_3742 or CHU_3743 or MetaCyc_GJ83_3735_MONOMER or MetaCyc_GJ83_3736_MONOMER | -
MNXR3134_i: 2-Isopropylmalate hydro-lyase | (2S)-2-isopropylmalate(2-) <=> 2-isopropylmaleate(2-) + H2O | intracellular | 4.2.1.33 | CHU_3742 or CHU_3743 or MetaCyc_GJ83_3735_MONOMER or MetaCyc_GJ83_3736_MONOMER | -
MNXR5732_i: L-leucine:NAD+ oxidoreductase (deaminating) | H(+) + NADH(2-) + NH4(+) + 4-methyl-2-oxopentanoate <=> L-leucine zwitterion + H2O + NAD(+) | intracellular | 1.4.1.9 | CHU_2817 | -
MNXR31792_i: L-Leucine:2-oxoglutarate aminotransferase | 4-methyl-2-oxopentanoate + L-glutamate <=> L-leucine zwitterion + 2-oxoglutarate | intracellular | 2.6.1.42, 2.6.1.6, 2.6.1.67 | CHU_2817 or MetaCyc_GJ83_2813_MONOMER | -
MNXR32586_i: L-Valine:2-oxoglutarate aminotransferase | 3-methyl-2-oxobutanoate + L-glutamate <=> L-valine zwitterion + 2-oxoglutarate | intracellular | 2.6.1.42, 2.6.1.6 | CHU_2817 or MetaCyc_GJ83_2813_MONOMER | -
MNXR31743_i: L-Isoleucine:2-oxoglutarate aminotransferase | 2-oxoglutarate + L-isoleucine zwitterion <=> (S)-3-methyl-2-oxovalerate + L-glutamate | intracellular | 2.6.1.42, 2.6.1.67 | CHU_2817 or MetaCyc_GJ83_2813_MONOMER | -
MNXR1536_i: (R)-2,3-Dihydroxy-3-methylpentanoate hydro-lyase | H2O + (S)-3-methyl-2-oxovalerate <=> (2R,3R)-2,3-dihydroxy-3-methylpentanoate | intracellular | 4.2.1.9 | CHU_3745 or MetaCyc_GJ83_3738_MONOMER | -
MNXR15892_i: (R)-2,3-Dihydroxy-3-methylpentanoate:NADP+ oxidoreductase (isomerizing) | H(+) + (R)-3-hydroxy-3-methyl-2-oxopentanoate + NADPH <=> (2R,3R)-2,3-dihydroxy-3-methylpentanoate + NADP(+) | intracellular | 1.1.1.86 | CHU_1149 | -
MNXR15675_i: (R)-2,3-Dihydroxy-3-methylbutanoate:NADP+ oxidoreductase (isomerizing) | H(+) + 3-hydroxy-3-methyl-2-oxobutanoate + NADPH <=> NADP(+) + 2,3-dihydroxy-3-methylbutanoate | intracellular | 1.1.1.86 | CHU_1149 | -
MNXR1535_i: 2,3-Dihydroxy-3-methylbutanoate hydro-lyase | 2,3-dihydroxy-3-methylbutanoate <=> H2O + 3-methyl-2-oxobutanoate | intracellular | 4.2.1.9 | CHU_3745 or MetaCyc_GJ83_3738_MONOMER | -
MNXR3135_i: acetyl-CoA:3-methyl-2-oxobutanoate C-acetyltransferase (thioester-hydrolysing, carboxymethyl-forming) | H2O + acetyl-CoA(4-) + 3-methyl-2-oxobutanoate <=> H(+) + CoA + (2S)-2-isopropylmalate(2-) | intracellular | 2.3.3.13, 4.1.3.12 | CHU_3741 or MetaCyc_GJ83_3734_MONOMER | -
MNXR5342_i: L-Valine:pyruvate aminotransferase | 3-methyl-2-oxobutanoate + L-alanine zwitterion <=> L-valine zwitterion + pyruvate | intracellular | 2.6.1.66 | CHU_2817 | -
MNXR385_i: pyruvate:2-oxobutanoate acetaldehydetransferase (decarboxylating) | H(+) + 2-oxobutanoate + pyruvate <=> (S)-2-hydroxy-2-ethyl-3-oxobutanoate + CO(2) | intracellular | 2.2.1.6, 4.1.3.18 | CHU_1268 or CHU_3746 or MetaCyc_GJ83_3739_MONOMER | -
MNXR15893_i: (S)-2-Aceto-2-hydroxybutanoate:NADP+ oxidoreductase (isomerizing) | (S)-2-hydroxy-2-ethyl-3-oxobutanoate <=> (R)-3-hydroxy-3-methyl-2-oxopentanoate | intracellular | 1.1.1.86, 5.4.99.3 | CHU_1149 | -
MNXR392_i: pyruvate:pyruvate acetaldehydetransferase (decarboxylating) | H(+) + 2 pyruvate <=> CO(2) + 2-acetyllactate | intracellular | 2.2.1.6, 4.1.3.18 | CHU_1268 or CHU_3746 or MetaCyc_GJ83_3739_MONOMER | -
MNXR6714_i: 2-Acetolactate methylmutase | 3-hydroxy-3-methyl-2-oxobutanoate <=> 2-acetyllactate | intracellular | 1.1.1.86, 5.4.99.3 | CHU_1149 | -
MNXR3962_i: R01652 | H(+) + (2S)-2-isopropyl-3-oxosuccinate(2-) <=> CO(2) + 4-methyl-2-oxopentanoate | intracellular | 1.1.1.85 | CHU_3744 | -
MNXR14818_i: L-Valine:NAD+ oxidoreductase(deaminating) | H(+) + NADH(2-) + NH4(+) + 3-methyl-2-oxobutanoate <=> L-valine zwitterion + H2O + NAD(+) | intracellular | 1.4.1.23, 1.4.1.9 | CHU_2817 | -
MNXR14982_i: L-Isoleucine:NAD+ oxidoreductase(deaminating) | H2O + L-isoleucine zwitterion + NAD(+) <=> H(+) + NADH(2-) + NH4(+) + (S)-3-methyl-2-oxovalerate | intracellular | 1.4.1.9 | CHU_2817 | -
MNXR5058_i: L-threonine ammonia-lyase (2-oxobutanoate-forming) | NH4(+) + 2-oxobutanoate <=> L-threonine zwitterion | intracellular | 4.3.1.19 | CHU_0207 or MetaCyc_GJ83_218_MONOMER | -
MNXR7636_i: (R)-2-Methylmalate hydro-lyase | H2O + citraconate(2-) <=> D-citramalate(2-) | intracellular | 4.2.1.35 | CHU_3742 or CHU_3743 | -

Genes: CHU_0207, MetaCyc_GJ83_218_MONOMER, CHU_2817, MetaCyc_GJ83_2813_MONOMER, CHU_3742, CHU_3743, CHU_3744, CHU_1149, MetaCyc_GJ83_3735_MONOMER, MetaCyc_GJ83_3736_MONOMER, MetaCyc_GJ83_3737_MONOMER, CHU_3741, MetaCyc_GJ83_3734_MONOMER, CHU_3745, MetaCyc_GJ83_3738_MONOMER, CHU_1268, CHU_3746, MetaCyc_GJ83_3739_MONOMER